A KEGG organism pathway
Organism: Mannheimia varigena USDA-ARS-USMARC-1388 (Prokaryotes > Bacteria > other Gammaproteobacteria > Mannheimia)
Genes are placed on KEGG's reference pathway by orthology. The organism may not use every step.
Only part of this genome's gene assignments is listed here.

Reaction sequence 1 (genes listed for only part of it)
1. L-Aspartate => 4-Phospho-L-aspartate. ATP + L-Aspartate <=> ADP + 4-Phospho-L-aspartate (R00480, EC 2.7.2.4). Catalysed by bifunctional aspartokinase / homoserine dehydrogenase 1: X875_5310.
2. 4-Phospho-L-aspartate => L-Aspartate 4-semialdehyde. L-Aspartate 4-semialdehyde + Orthophosphate + NADP+ <=> 4-Phospho-L-aspartate + NADPH + H+ (R02291, EC 1.2.1.11). Catalysed by aspartate-semialdehyde dehydrogenase: X875_7630.
3. L-Aspartate 4-semialdehyde => (2S,4S)-4-Hydroxy-2,3,4,5-tetrahydrodipicolinate. Reaction R10147.
4. (2S,4S)-4-Hydroxy-2,3,4,5-tetrahydrodipicolinate => 2,3,4,5-Tetrahydrodipicolinate. Reaction R04198 or R04199.
5. 2,3,4,5-Tetrahydrodipicolinate => N-Succinyl-2-L-amino-6-oxoheptanedioate. Succinyl-CoA + 2,3,4,5-Tetrahydrodipicolinate + H2O <=> CoA + N-Succinyl-2-L-amino-6-oxoheptanedioate (R04365, EC 2.3.1.117). Catalysed by 2,3,4,5-tetrahydropyridine-2,6-dicarboxylate N-succinyltransferase: X875_19150.
6. N-Succinyl-2-L-amino-6-oxoheptanedioate <=> N-Succinyl-LL-2,6-diaminoheptanedioate. N-Succinyl-LL-2,6-diaminoheptanedioate + 2-Oxoglutarate <=> N-Succinyl-2-L-amino-6-oxoheptanedioate + L-Glutamate (R04475, EC 2.6.1.17). Catalysed by acetylornithine/N-succinyldiaminopimelate aminotransferase: X875_5660.
7. N-Succinyl-LL-2,6-diaminoheptanedioate => LL-2,6-Diaminoheptanedioate. N-Succinyl-LL-2,6-diaminoheptanedioate + H2O <=> Succinate + LL-2,6-Diaminoheptanedioate (R02734, EC 3.5.1.18). Catalysed by succinyl-diaminopimelate desuccinylase: X875_2410.
8. LL-2,6-Diaminoheptanedioate <=> meso-2,6-Diaminoheptanedioate. Reaction R02735.
9. meso-2,6-Diaminoheptanedioate => L-Lysine. meso-2,6-Diaminoheptanedioate <=> L-Lysine + CO2 (R00451, EC 4.1.1.20). Catalysed by diaminopimelate decarboxylase: X875_690.

Further reactions
- meso-2,6-Diaminoheptanedioate => UDP-N-acetylmuramoyl-L-alanyl-gamma-D-glutamyl-meso-2,6-diaminopimelate. ATP + UDP-N-acetylmuramoyl-L-alanyl-D-glutamate + meso-2,6-Diaminoheptanedioate <=> ADP + Orthophosphate + UDP-N-acetylmuramoyl-L-alanyl-gamma-D-glutamyl-meso-2,6-diaminopimelate (R02788, EC 6.3.2.13). Catalysed by UDP-N-acetylmuramoyl-L-alanyl-D-glutamate--2,6-diaminopimelate ligase: X875_3630.
- UDP-N-acetylmuramoyl-L-alanyl-gamma-D-glutamyl-meso-2,6-diaminopimelate => UDP-N-acetylmuramoyl-L-alanyl-D-glutamyl-6-carboxy-L-lysyl-D-alanyl-D-alanine. ATP + UDP-N-acetylmuramoyl-L-alanyl-gamma-D-glutamyl-meso-2,6-diaminopimelate + D-Alanyl-D-alanine <=> ADP + Orthophosphate + UDP-N-acetylmuramoyl-L-alanyl-D-glutamyl-6-carboxy-L-lysyl-D-alanyl-D-alanine (R04617, EC 6.3.2.10). Catalysed by UDP-N-acetylmuramoyl-tripeptide--D-alanyl-D-alanine ligase: X875_3610.
- L-Homoserine <=> L-Aspartate 4-semialdehyde. L-Homoserine + NAD+ <=> L-Aspartate 4-semialdehyde + NADH + H+ (R01773, EC 1.1.1.3). Catalysed by bifunctional aspartokinase / homoserine dehydrogenase 1: X875_5310.
- L-Homoserine <=> L-Aspartate 4-semialdehyde. L-Homoserine + NADP+ <=> L-Aspartate 4-semialdehyde + NADPH + H+ (R01775, EC 1.1.1.3). Catalysed by bifunctional aspartokinase / homoserine dehydrogenase 1: X875_5310.

The pathway described above: Lysine biosynthesis - Mannheimia varigena USDA-ARS-USMARC-1388
KEGG pathway mve00300
Class: Metabolism > Amino acid metabolism

Modules complete in this genome
- Lysine biosynthesis, succinyl-DAP pathway, aspartate => lysine (M00016)
